1328.24 (emmamglass/Bacterial_Pathogens_GENRE_Database): Retinol metabolism
Organism: Streptococcus anginosus
3 reactions and 3 genes.
The model file names no subsystems; reactions are grouped by the subsystem or pathway that their identifiers have in BiGG, VMH, KEGG or MetaCyc, so a group may be only a fragment of its pathway.
Identifiers like ran:Riean_1035 are KEGG genes, often of other species, which seem to stand in for this genome's matching genes.

1. Retinol Dehydrogenase (rxn32074_c), EC 1.1.1.1, 1.1.1.105
   Retinol + NAD ⇌ Retinal + NADH + H+  (cytosol)
   Genes: ran:Riean_1035 or srat:FY406_08510

2. Retinol: Nadp+ Oxidoreductase (rxn33016_c), EC 1.1.1.-, 1.1.1.300
   NADP + Retinol ⇌ NADPH + H+ + Retinal  (cytosol)
   Genes: dvn:HQ394_13670

3. rxn11894 (rxn11894_c), EC 1.1.1.-
   9-cis-Retinol + NADP ⇌ 9-cis-Retinal + NADPH + H+  (cytosol)
   Genes: dvn:HQ394_13670

Genes: ran:Riean_1035, srat:FY406_08510, dvn:HQ394_13670